SRR22360825_bin.2 (ParkinsonLab/Chicken_microbiome): pyruvate fermentation to ethanol III
Organism: an organism or community that the file does not name
17 reactions and 1 gene.

- NAD + Ethanol <=> H+ + NADH + Acetaldehyde in the cytosol. Ethanol:NAD+ oxidoreductase (EC 1.1.1.1), encoded by k141_117097_522_1652. KEGG R00754; MetaNetX MNXR95725.
- NAD + Glycerol <=> H+ + NADH + D-Glyceraldehyde in the cytosol. Glycerol:NAD+ oxidoreductase (EC 1.1.1.1), encoded by k141_117097_522_1652. KEGG R01036; MetaNetX MNXR95709.
- NAD + Retinol <=> H+ + NADH + Retinal in the cytosol. Retinol:NAD+ oxidoreductase (EC 1.1.1.1), encoded by k141_117097_522_1652. KEGG R02124; MetaNetX MNXR103439.
- H+ + NADH + Propanal <=> NAD + Optal in the cytosol. Propane-1,3-diol:NAD+ 1-oxidoreductase (EC 1.1.1.202), encoded by k141_117097_522_1652. KEGG R02377; MetaNetX MNXR95727.
- NAD + 2-phenylethanol <=> H+ + NADH + alpha-Tolualdehyde in the cytosol. Phenylethylalcohol:NAD+ oxidoreductase (EC 1.1.1.1), encoded by k141_117097_522_1652. KEGG R02611; MetaNetX MNXR95722.
- NAD + Tyrosol <=> H+ + NADH + 4-Hydroxyphenylacetaldehyde in the cytosol. 4-Hydroxyphenylethanol:NAD+ oxidoreductase (EC 1.1.1.1), encoded by k141_117097_522_1652. KEGG R04304; MetaNetX MNXR108795.
- NAD + 5beta-Cholestane-3alpha,7alpha,26-triol <=> H+ + NADH + 3alpha,7alpha-Dihydroxy-5beta-cholestan-26-al in the cytosol. rxn03282 (EC 1.1.1.1), encoded by k141_117097_522_1652. KEGG R04805; MetaNetX MNXR109129.
- NAD + 3,4-Dihydroxyphenylethyleneglycol <=> H+ + NADH + 3,4-Dihydroxymandelaldehyde in the cytosol. 3,4-Dihydroxyphenylethyleneglycol:NAD+ oxidoreductase (EC 1.1.1.1), encoded by k141_117097_522_1652. KEGG R04880; MetaNetX MNXR94833.
- NAD + Isoamyl alcohol <=> H+ + NADH + 3-Methylbutanal in the cytosol. 3-Methylbutanol:NAD(P) oxidoreductase (EC 1.1.1.1), encoded by k141_117097_522_1652. MetaNetX MNXR95720.
- NAD + 1-Naphthalenemethanol <=> H+ + NADH + 1-Naphthaldehyde in the cytosol. 1-hydroxymethylnaphthalene:NAD+ oxidoreductase (EC 1.1.1.1), encoded by k141_117097_522_1652. KEGG R06917; MetaNetX MNXR110642.
- NAD + (2-Naphthyl)methanol <=> H+ + NADH + 2-Naphthaldehyde in the cytosol. (2-naphthyl)methanol:NAD+ oxidoreductase (EC 1.1.1.1), encoded by k141_117097_522_1652. KEGG R06927; MetaNetX MNXR110652.
- H+ + NADH + Chloral hydrate => H2O + NAD + Trichloroethanol in the cytosol. Trichloroethanol:NAD+ oxidoreductase (EC 1.1.1.1), encoded by k141_117097_522_1652. KEGG R07105; MetaNetX MNXR110813.
- H+ + NADH + Aldophosphamide <=> NAD + Alcophosphamide in the cytosol. alcophosphamide:NAD+ oxidoreductase (EC 1.1.1.1), encoded by k141_117097_522_1652. KEGG R08281; MetaNetX MNXR111836.
- NAD + 2-Phenyl-1,3-propanediol monocarbamate <=> H+ + NADH + 3-Carbamoyl-2-phenylpropionaldehyde in the cytosol. 2-phenyl-1,3-propanediol monocarbamate:NAD+ oxidoreductase (EC 1.1.1.1), encoded by k141_117097_522_1652. KEGG R08306; MetaNetX MNXR111858.
- NAD + 4-Hydroxy-5-phenyltetrahydro-1,3-oxazin-2-one <=> H+ + NADH + 5-Phenyl-1,3-oxazinane-2,4-dione in the cytosol. 4-hydroxy-5-phenyltetrahydro-1,3-oxazin-2-one:NAD+ oxidoreductase (EC 1.1.1.1), encoded by k141_117097_522_1652. KEGG R08310; MetaNetX MNXR111862.
- NAD + trans-3-Chloro-2-propene-1-ol <=> H+ + NADH + 3-Chloroallyl aldehyde in the cytosol. trans-3-Chloro-2-propene-1-ol:NAD+ oxidoreductase (EC 1.1.1.1), encoded by k141_117097_522_1652. KEGG R05233; MetaNetX MNXR109409.
- NAD + cis-3-Chloro-2-propene-1-ol <=> H+ + NADH + cis-3-Chloroallyl aldehyde in the cytosol. cis-3-Chloro-2-propene-1-ol:NAD+ oxidoreductase (EC 1.1.1.1), encoded by k141_117097_522_1652. KEGG R05234; MetaNetX MNXR109410.